Transport of unknown mechanism in an organism or community that the file does not name
Subsystem of CL_bin_8_pep (JianfengLiu1/Biohydrogen_GEMs_iMeta), a genome-scale metabolic model of an organism or community that the file does not name. It holds 5 reactions.
The model file names no subsystems; reactions are grouped by the subsystem or pathway that their identifiers have in BiGG, VMH, KEGG or MetaCyc, so a group may be only a fragment of its pathway.

Boundary reactions, cytosol, both ways: Biotin.
Boundary reactions, extracellular space, leaves the system: Hydroxylamine.
Boundary reactions, cytosol, leaves the system: Isobutyric acid.
Boundary reactions, extracellular space, both ways: Succinate; Trimethylamine.